tRNA charging in an organism or community that the file does not name
Subsystem of ecoli_k12_genome (kshitijtandon/fisabio-gapseq-workshop), a genome-scale metabolic model of an organism or community that the file does not name. It holds 20 reactions and 23 genes.

1. L-Tyrosine:tRNA(Tyr) ligase (AMP-forming), EC 6.1.1.1
   ATP + L-Tyrosine + tRNA(Tyr) <=> PPi + H+ + AMP + L-Tyrosyl-tRNA(Tyr)  (cytosol)
   Genes: NP_416154.1

2. L-Alanine:tRNA(Ala) ligase (AMP-forming), EC 6.1.1.7
   ATP + L-Alanine + tRNA(Ala) <=> PPi + H+ + AMP + L-Alanyl-tRNA  (cytosol)
   Genes: NP_417177.1

3. L-Arginine:tRNA(Arg) ligase (AMP-forming), EC 6.1.1.19
   ATP + L-Arginine + tRNA(Arg) <=> PPi + H+ + AMP + L-Arginyl-tRNA  (cytosol)
   Genes: NP_416390.1

4. L-Asparagine:tRNA(Asn) ligase (AMP-forming), EC 6.1.1.22
   ATP + L-Asparagine + tRNA(Asn) <=> PPi + H+ + AMP + Asn-tRNA(Asn)  (cytosol)
   Genes: NP_415450.1

5. L-Cysteine:tRNA(Cys) ligase (AMP-forming), EC 6.1.1.16
   ATP + L-Cysteine + tRNA(Cys) <=> PPi + H+ + AMP + L-Cysteinyl-tRNA(Cys)  (cytosol)
   Genes: NP_415059.1

6. L-Glutamine:tRNA(Gln) ligase (AMP-forming), EC 6.1.1.18
   ATP + L-Glutamine + tRNA(Gln) <=> PPi + H+ + AMP + Gln-tRNA(Gln)  (cytosol)
   Genes: NP_415206.1

7. Glycine:tRNA(Gly) ligase (AMP-forming), EC 6.1.1.14
   ATP + Glycine + tRNA(Gly) => PPi + H+ + AMP + Glycyl-tRNA(Gly)  (cytosol)
   Genes: NP_418016.1 and NP_418017.1

8. L-Histidine:tRNA(His) ligase (AMP-forming), EC 6.1.1.21
   ATP + L-Histidine + tRNA(His) <=> PPi + H+ + AMP + L-Histidyl-tRNA(His)  (cytosol)
   Genes: NP_417009.1

9. L-Isoleucine:tRNA(Ile) ligase (AMP-forming), EC 6.1.1.5
   ATP + L-Isoleucine + tRNA(Ile) => PPi + H+ + AMP + L-Isoleucyl-tRNA(Ile)  (cytosol)
   Genes: NP_414567.1 or NP_418679.1

10. L-Leucine:tRNA(Leu) ligase (AMP-forming), EC 6.1.1.4
   ATP + L-Leucine + tRNA(Leu) <=> PPi + H+ + AMP + L-Leucyl-tRNA  (cytosol)
   Genes: NP_415175.1

11. L-Methionine:tRNAMet ligase (AMP-forming), EC 6.1.1.10
   ATP + L-Methionine + tRNA(Met) <=> PPi + H+ + AMP + L-Methionyl-tRNA  (cytosol)
   Genes: NP_416617.1

12. L-Phenylalanine:tRNA(Ala) ligase (AMP-forming), EC 6.1.1.20
   ATP + L-Phenylalanine + tRNA(Phe) <=> PPi + H+ + AMP + L-Phenylalanyl-tRNA(Phe)  (cytosol)
   Genes: NP_416228.1 and NP_416229.1

13. L-Proline:tRNA(Pro) ligase (AMP-forming), EC 6.1.1.15
   ATP + L-Proline + tRNA(Pro) <=> PPi + 2 H+ + AMP + L-Prolyl-tRNA(Pro)  (cytosol)
   Genes: NP_414736.1

14. L-Serine:tRNA(Ser) ligase (AMP-forming), EC 6.1.1.11
   ATP + L-Serine + tRNA(Ser) <=> PPi + 2 H+ + AMP + L-Seryl-tRNA(Ser)  (cytosol)
   Genes: NP_415413.1

15. L-Threonine:tRNA(Thr) ligase (AMP-forming), EC 6.1.1.3
   ATP + L-Threonine + tRNA(Thr) <=> PPi + 2 H+ + AMP + L-Threonyl-tRNA(Thr)  (cytosol)
   Genes: NP_416234.1

16. L-Tryptophan -tRNA(Trp) ligase (AMP-forming), EC 6.1.1.2
   ATP + L-Tryptophan + tRNA(Trp) => PPi + H+ + AMP + L-Tryptophanyl-tRNA(Trp)  (cytosol)
   Genes: NP_417843.1

17. L-Valine:tRNAVal ligase (AMP-forming), EC 6.1.1.9
   ATP + L-Valine + tRNA(Val) <=> PPi + H+ + AMP + L-Valyl-tRNA(Val)  (cytosol)
   Genes: NP_414567.1 or NP_418679.1

18. L-Aspartate:tRNA(Asp) ligase (AMP-forming), EC 6.1.1.23, 6.1.1.12
   ATP + L-Aspartate + tRNA(Asp) <=> PPi + H+ + AMP + L-Aspartyl-tRNA(Asp)  (cytosol)
   Genes: NP_416380.1

19. L-Glutamate:tRNA(Glu) ligase (AMP-forming), EC 6.1.1.17
   ATP + L-Glutamate + tRNA-Glu => PPi + H+ + AMP + L-Glutamyl-tRNA-Glu  (cytosol)
   Genes: NP_416899.1

20. Lysyl-tRNA synthetase, EC 6.1.1.6
   ATP + L-Lysine + tRNA(Lys) <=> PPi + H+ + AMP + L-Lysine-tRNA (Lys)  (cytosol)
   Genes: NP_417366.1 or NP_418553.1